AGORA2 Streptococcus gallolyticus subsp gallolyticus TX20005: N-glycan degradation
Organism: Streptococcus gallolyticus subsp gallolyticus TX20005
4 reactions and 3 genes.

- CMP-N-acetyl-beta-neuraminate(2-) + alpha-N-acetylneuraminosyl-(2->3)-beta-D-galactosyl-(1->4)-beta-D-glucosylceramide(1-) <-> CMP + GD3 + proton in the cytosol. CMP-N-acetylneuraminate:alpha-N-acetylneuraminyl-2,3-beta-D-galactoside alpha-2,8-N-acetylneuraminyltransferase, encoded by HMPREF9352_RS02950.
- alpha-N-Acetylneuraminyl-2,3-beta-D-galactosyl-R + CMP-N-acetyl-beta-neuraminate(2-) <-> alpha-N-Acetylneuraminyl-2,8-alpha-N-acetylneuraminyl-2,3-beta-D- galactosyl-R + CMP + proton in the cytosol. CMP-N-acetylneuraminate:alpha-N-acetylneuraminyl-2,3-beta-D-galactoside alpha-2,8-N-acetylneuraminyltransferase, encoded by HMPREF9352_RS02950.
- N-acetylneuraminate + GT1b <-> GQ1 + Water in the cytosol. Acylneuraminyl hydrolase, encoded by HMPREF9352_RS00730 or HMPREF9352_RS05020.
- N-acetylneuraminate + D-galactosyl-N-acylsphingosine + proton <-> N-Acetylneuraminyl-Galactosylceramide + Water in the cytosol. Acylneuraminyl hydrolase, encoded by HMPREF9352_RS00730 or HMPREF9352_RS05020.